23974 (SBRG/Pseudomonas_putida_GEMs): Fatty acid activation
Organism: an organism or community that the file does not name
7 reactions and 2 genes.
The model file names no subsystems; reactions are grouped by the subsystem or pathway that their identifiers have in BiGG, VMH, KEGG or MetaCyc, so a group may be only a fragment of its pathway.

- ATP + Coenzyme A + Hexadecanoate (n-C16:0) → AMP + Palmitoyl-CoA (n-C16:0CoA) + Diphosphate in the cytosol. C160 fatty acid activation (EC 6.2.1.3), encoded by PP_4549 or PP_4550.
- ATP + Coenzyme A + Hexadecenoate (n-C16:1) → AMP + Hexadecenoyl-CoA (n-C16:1CoA) + Diphosphate in the cytosol. fatty acid CoA ligase hexadecenoate (EC 6.2.1.3), encoded by PP_4549 or PP_4550.
- ATP + Coenzyme A + Octadecanoate (n-C18:0) → AMP + Diphosphate + Stearoyl-CoA (n-C18:0CoA) in the cytosol. C180 fatty acid activation (EC 6.2.1.3), encoded by PP_4549 or PP_4550.
- ATP + Coenzyme A + Vaccenic acid → AMP + Diphosphate + Vaccenyl coenzyme A in the cytosol. fatty acid CoA ligase (EC 6.2.1.3), encoded by PP_4549 or PP_4550.
- ATP + Coenzyme A + Octadecenoate (n-C18:1) → AMP + Octadecenoyl-CoA (n-C18:1CoA) + Diphosphate in the cytosol. C181 fatty acid activation (EC 6.2.1.3), encoded by PP_4549 or PP_4550.
- ATP + Coenzyme A + Linoleic acid (all cis C18:2) n-6 → AMP + Linoleic coenzyme A + Diphosphate in the cytosol. fatty acid CoA ligase (EC 6.2.1.3), encoded by PP_4549 or PP_4550.
- ATP + Coenzyme A + Octanoate (n-C8:0) → AMP + Octanoyl-CoA (n-C8:0CoA) + Diphosphate in the cytosol. fatty acid CoA ligase octanoate (EC 6.2.1.2), encoded by PP_4549 or PP_4550.